One subsystem of Path2Models BMID000000140611, a genome-scale metabolic model of Thiomicrospira crunogena (strain XCL-2): 5 reactions and 13 genes.
The model assigns no subsystems; reactions are grouped by the KEGG pathway of their KEGG reaction, so a group may be only a fragment of its pathway. Arrows are two-way because the pipeline did not curate directions.

reaction | equation | compartment | EC | gene rule | PMID
R03898 | H2O + citraconate(2-) <-> D-erythro-3-methylmalate(2-) | intracellular | 4.2.1.35 | Tcr_0795 or Tcr_0796 | -
(2R,3S)-3-methylmalate:NAD+ oxidoreductase | NADH(2-) + CO(2) + 2-oxobutanoate <-> D-erythro-3-methylmalate(2-) + NAD(+) | intracellular | 1.1.1.85, 1.1.1.n5 | Tcr_0797 | -
(R)-2-Methylmalate hydro-lyase | H2O + citraconate(2-) <-> D-citramalate(2-) | intracellular | 4.2.1.35 | Tcr_0795 or Tcr_0796 | -
pyruvate:pyruvate acetaldehydetransferase (decarboxylating) | H(+) + 2 pyruvate <-> CO(2) + 2-acetyllactate | intracellular | 2.2.1.6, 4.1.3.18 | Tcr_0051 or Tcr_0634 or Tcr_0635 or Tcr_2032 or MetaCyc_GHE8_51_MONOMER or MetaCyc_GHE8_644_MONOMER or MetaCyc_GHE8_645_MONOMER or MetaCyc_GHE8_2088_MONOMER | -
Itaconate:CoA ligase (ADP-forming) | CoA + itaconate(2-) + ATP <-> itaconyl-CoA(5-) + ADP + phosphate | intracellular | 6.2.1.5 | Tcr_1373 or Tcr_1374 | -

Subsystem: C5-Branched dibasic acid metabolism